Benzoate degradation - Burkholderia pseudomallei A79A
KEGG pathway bpso00362
Organism: Burkholderia pseudomallei A79A (Prokaryotes > Bacteria > Betaproteobacteria > Burkholderia)
Derived from the reference map by orthology, which does not show that the pathway is active here.
Class: Metabolism > Xenobiotics biodegradation and metabolism

Catechol ortho-cleavage, catechol => 3-oxoadipate (module M00568, complete in this genome)
1) Catechol => cis,cis-Muconate. Catechol + Oxygen <=> cis,cis-Muconate (R00817, EC 1.13.11.1). Catalysed by catechol 1,2-dioxygenase: catA (X996_5641).
2) cis,cis-Muconate <=> (S)-5-Oxo-2,5-dihydrofuran-2-acetate (R06989, EC 5.5.1.1). Catalysed by muconate cycloisomerase: X996_5642.
3) (S)-5-Oxo-2,5-dihydrofuran-2-acetate <=> 2-Oxo-2,3-dihydrofuran-5-acetate (R06990, EC 5.3.3.4). Catalysed by muconolactone D-isomerase: catC (X996_5640).
4) 2-Oxo-2,3-dihydrofuran-5-acetate => 3-Oxoadipate. 2-Oxo-2,3-dihydrofuran-5-acetate + H2O <=> 3-Oxoadipate (R02991, EC 3.1.1.24). Catalysed by 3-oxoadipate enol-lactonase: pcaD (X996_5095).

Further reactions
* Cyclohexane-1-carboxylate => trans-4-Hydroxycyclohexanecarboxylate. Cyclohexane-1-carboxylate + 2 Reduced ferredoxin + Oxygen + 2 H+ <=> trans-4-Hydroxycyclohexanecarboxylate + 2 Oxidized ferredoxin + H2O (R13327, EC 1.14.15.40). Catalysed by 3-phenylpropionate/trans-cinnamate dioxygenase ferredoxin reductase component: X996_4142; ferredoxin, 2Fe-2S: fdx (X996_1882).
* 4-Hydroxy-2-oxopentanoate => Acetaldehyde + Pyruvate. Acetaldehyde + Pyruvate <=> 4-Hydroxy-2-oxopentanoate (R00750, EC 4.1.3.39). Catalysed by 4-hydroxy 2-oxovalerate aldolase: dmpG (X996_5729).
* Acetaldehyde <=> Acetyl-CoA. Acetaldehyde + CoA + NAD+ <=> Acetyl-CoA + NADH + H+ (R00228, EC 1.2.1.10). Catalysed by acetaldehyde dehydrogenase: X996_5728.
* 2-Hydroxymuconate <=> gamma-Oxalocrotonate (R03966, EC 5.3.2.6). Catalysed by 4-oxalocrotonate tautomerase: X996_5747.
* 3-Oxoadipate => 3-Oxoadipyl-CoA. Succinyl-CoA + 3-Oxoadipate <=> Succinate + 3-Oxoadipyl-CoA (R02990, EC 2.8.3.6). Catalysed by 3-oxoadipate CoA-transferase, alpha subunit: pcaI (X996_5098); 3-oxoadipate CoA-transferase, beta subunit: pcaJ (X996_5097).
* 3-Oxoadipyl-CoA => Succinyl-CoA + Acetyl-CoA. Succinyl-CoA + Acetyl-CoA <=> CoA + 3-Oxoadipyl-CoA (R00829, EC 2.3.1.16, 2.3.1.174). Catalysed by acetyl-CoA acyltransferase: X996_50, X996_2130; 3-oxoadipyl-CoA thiolase: pcaF (X996_1087), pcaF (X996_4848).
* 3,4-Dihydroxybenzoate => 3-Carboxy-cis,cis-muconate. 3,4-Dihydroxybenzoate + Oxygen <=> 3-Carboxy-cis,cis-muconate (R01631, EC 1.13.11.3). Catalysed by protocatechuate 3,4-dioxygenase, alpha subunit: pcaG (X996_4512); protocatechuate 3,4-dioxygenase, beta subunit: pcaH (X996_4511).
* 3-Carboxy-cis,cis-muconate => 2-Carboxy-2,5-dihydro-5-oxofuran-2-acetate. 2-Carboxy-2,5-dihydro-5-oxofuran-2-acetate <=> 3-Carboxy-cis,cis-muconate (R03307, EC 5.5.1.2). Catalysed by 3-carboxy-cis,cis-muconate cycloisomerase: pcaB (X996_5096).
* 2-Carboxy-2,5-dihydro-5-oxofuran-2-acetate <=> 2-Oxo-2,3-dihydrofuran-5-acetate. 2-Carboxy-2,5-dihydro-5-oxofuran-2-acetate <=> 2-Oxo-2,3-dihydrofuran-5-acetate + CO2 (R03470, EC 4.1.1.44). Catalysed by 4-carboxymuconolactone decarboxylase: pcaC (X996_5094), X996_5163, X996_4176, X996_2195.
* Parapyruvate => Pyruvate. Parapyruvate <=> 2 Pyruvate (R00008, EC 4.1.3.17). Catalysed by 4-hydroxy-4-methyl-2-oxoglutarate aldolase: X996_5725.
* 4-Hydroxybenzoate <=> 3,4-Dihydroxybenzoate. 4-Hydroxybenzoate + Oxygen + NADPH + H+ <=> 3,4-Dihydroxybenzoate + NADP+ + H2O (R01298, EC 1.14.13.2). Catalysed by p-hydroxybenzoate 3-monooxygenase: pobA (X996_5099).
* 3-Hydroxypimeloyl-CoA => 3-Oxopimeloyl-CoA. 3-Hydroxypimeloyl-CoA + NAD+ <=> 3-Oxopimeloyl-CoA + NADH + H+ (R05305, EC 1.1.1.35). Catalysed by 3-hydroxyacyl-CoA dehydrogenase / enoyl-CoA hydratase / 3-hydroxybutyryl-CoA epimerase: X996_614; 3-hydroxyacyl-CoA dehydrogenase: X996_51, X996_2128, X996_259.
* 3-Oxopimeloyl-CoA => Glutaryl-CoA. 3-Oxopimeloyl-CoA + CoA <=> Glutaryl-CoA + Acetyl-CoA (R05586, EC 2.3.1.16). Catalysed by acetyl-CoA acyltransferase: X996_50, X996_2130.
* Glutaryl-CoA => Crotonoyl-CoA. Glutaryl-CoA + Electron-transferring flavoprotein <=> Crotonoyl-CoA + Reduced electron-transferring flavoprotein + CO2 (R02488, EC 1.3.8.6). Catalysed by glutaryl-CoA dehydrogenase: X996_1411.
* Crotonoyl-CoA => (S)-3-Hydroxybutanoyl-CoA. (S)-3-Hydroxybutanoyl-CoA <=> Crotonoyl-CoA + H2O (R03026, EC 4.2.1.17). Catalysed by enoyl-CoA hydratase: X996_1089; 3-hydroxyacyl-CoA dehydrogenase / enoyl-CoA hydratase / 3-hydroxybutyryl-CoA epimerase: X996_614.
* Acetoacetyl-CoA => Acetyl-CoA. 2 Acetyl-CoA <=> CoA + Acetoacetyl-CoA (R00238, EC 2.3.1.16, 2.3.1.9). Catalysed by acetyl-CoA C-acetyltransferase: X996_615, X996_307, X996_2241, X996_2247, X996_2130; acetyl-CoA acyltransferase: X996_50, X996_2130.
* 4-Carboxy-4-hydroxy-2-oxoadipate <=> Oxaloacetate + Pyruvate (R00350, EC 4.1.3.17). Catalysed by 4-hydroxy-4-methyl-2-oxoglutarate aldolase: X996_5725.
* Benzoate => (1R,6S)-1,6-Dihydroxycyclohexa-2,4-diene-1-carboxylate. Benzoate + NADH + H+ + Oxygen <=> (1R,6S)-1,6-Dihydroxycyclohexa-2,4-diene-1-carboxylate + NAD+ (R05621, EC 1.14.12.10). Catalysed by benzoate/toluate 1,2-dioxygenase subunit alpha: benA (X996_5629); benzoate/toluate 1,2-dioxygenase subunit beta: benB (X996_5628); benzoate/toluate 1,2-dioxygenase reductase component: benC (X996_5627).
* (1R,6S)-1,6-Dihydroxycyclohexa-2,4-diene-1-carboxylate => Catechol. (1R,6S)-1,6-Dihydroxycyclohexa-2,4-diene-1-carboxylate + NAD+ <=> Catechol + NADH + CO2 + H+ (R00813, EC 1.3.1.25). Catalysed by dihydroxycyclohexadiene carboxylate dehydrogenase: X996_5626.
* Benzoate => (1R,6S)-1,6-Dihydroxycyclohexa-2,4-diene-1-carboxylate. Benzoate + NADPH + H+ + Oxygen <=> (1R,6S)-1,6-Dihydroxycyclohexa-2,4-diene-1-carboxylate + NADP+ (R05622, EC 1.14.12.10). Catalysed by benzoate/toluate 1,2-dioxygenase subunit alpha: benA; benzoate/toluate 1,2-dioxygenase subunit beta: benB; benzoate/toluate 1,2-dioxygenase reductase component: benC.

Compounds on the reference map, across all species
Pyruvate; Acetyl-CoA; Oxaloacetate; Acetaldehyde; Catechol; Succinyl-CoA; Phenol; 4-Hydroxybenzoate; Benzoate; 2,3-Dihydroxybenzoate; 3,4-Dihydroxybenzoate; Acetoacetyl-CoA; Benzoyl-CoA; Glutaryl-CoA; Hydroquinone; 3-Hydroxybenzoate; 2-Hydroxy-2,4-pentadienoate; 2,5-Dihydroxybenzoate; 2-Hydroxymuconate semialdehyde; 3-Oxoadipate; Crotonoyl-CoA; Pimeloyl-CoA; (S)-3-Hydroxybutanoyl-CoA; 3-Carboxy-cis,cis-muconate; 2-Carboxy-2,5-dihydro-5-oxofuran-2-acetate; Benzene; Resorcinol; 2-Maleylacetate; 3-Oxoadipyl-CoA; Glutaconyl-1-CoA; cis,cis-Muconate; 2-Hydroxymuconate; 4-Methoxybenzoate; Benzene-1,2,4-triol; 4-Hydroxybenzoyl-CoA; gamma-Oxalocrotonate; 2-Oxo-2,3-dihydrofuran-5-acetate; 4-Hydroxy-2-oxopentanoate; 2-Pyrone-4,6-dicarboxylate; 3-Hydroxy-cis,cis-muconate; cis-1,2-Dihydrobenzene-1,2-diol; 4-Carboxy-4-hydroxy-2-oxoadipate; (1E,3E)-4-Hydroxybuta-1,3-diene-1,2,4-tricarboxylate; (1E)-4-Oxobut-1-ene-1,2,4-tricarboxylate; 3-Carboxy-2-hydroxymuconate semialdehyde; 4-Carboxy-2-hydroxymuconate semialdehyde; 3-Carboxy-2,5-dihydro-5-oxofuran-2-acetate; 2-Hydroxy-2-hydropyrone-4,6-dicarboxylate; Parapyruvate; 4-Methylene-2-oxoglutarate; (1R,6S)-1,6-Dihydroxycyclohexa-2,4-diene-1-carboxylate; Cyclohexa-1,5-diene-1-carbonyl-CoA; 2-Aminobenzenesulfonate; 3-Sulfocatechol; 3-Hydroxypimeloyl-CoA; 3-Oxopimeloyl-CoA; 6-Carboxyhex-2-enoyl-CoA; 6-Hydroxycyclohex-1-ene-1-carbonyl-CoA; Cyclohexa-2,5-diene-1-carbonyl-CoA; Cyclohexa-1,4-diene-1-carbonyl-CoA; Cyclohex-1-ene-1-carbonyl-CoA; 2-Hydroxycyclohexane-1-carbonyl-CoA; 2-Oxocyclohexane-1-carbonyl-CoA; 6-Oxocyclohex-1-ene-1-carbonyl-CoA; Cyclohexane-1-carboxylate; Cyclohexane-1-carbonyl-CoA; 5-Carboxy-2-pentenoyl-CoA; (S)-5-Oxo-2,5-dihydrofuran-2-acetate; 3,4-Didehydroadipyl-CoA; 3,4-Didehydroadipyl-CoA semialdehyde; 2,3-Epoxy-2,3-dihydrobenzoyl-CoA; 2,6-Dihydroxybenzoate

Modules complete in this genome
* Benzoate degradation, benzoate => catechol / methylbenzoate => methylcatechol (M00551)
* Catechol ortho-cleavage, catechol => 3-oxoadipate (M00568)

Related pathways
* Glycolysis / Gluconeogenesis; Citrate cycle (TCA cycle); Tyrosine metabolism; Phenylalanine metabolism; Chlorocyclohexane and chlorobenzene degradation; Aminobenzoate degradation; Folate biosynthesis
